1380767.3 (emmamglass/PATHGENN): Glycerophospholipid metabolism
Organism: Campylobacter jejuni subsp. jejuni 00-2426
13 reactions and 10 genes.
The model file names no subsystems; reactions are grouped by the subsystem or pathway that their identifiers have in BiGG, VMH, KEGG or MetaCyc, so a group may be only a fragment of its pathway.
The model names genes by KEGG entries, such as glp:Glo7428_3320. These are probably homologs, not this organism's own genes.

- Glycerophosphoethanolamine + H2O → Glycerol-3-phosphate + Aminoethanol + H+ in the cytosol. Glycerophosphodiester phosphodiesterase (Glycerophosphoethanolamine) (EC 3.1.4.2, 3.1.4.46), encoded by glp:Glo7428_3320.
- CDP-diacylglycerol + Glycerol-3-phosphate ⇌ CMP + H+ + Phosphatidylglycerophosphate in the cytosol. CDPdiacylglycerol:sn-glycerol-3-phosphate 3-phosphatidyltransferase (EC 2.7.8.5), encoded by cji:CJSA_1009.
- Phosphatidylglycerophosphate + H2O ⇌ Phosphatidylglycerol + Phosphate in the cytosol. Phosphatidylglycerophosphate phosphohydrolase (EC 3.1.3.27), encoded by cje:Cj1610 or cbut:ATN24_00355.
- NAD + Glycerol-3-phosphate ⇌ NADH + H+ + Glycerone-phosphate in the cytosol. 1.1.1.8-RXN (EC 1.1.1.94), encoded by cju:C8J_1140.
- NADP + Glycerol-3-phosphate ⇌ NADPH + H+ + Glycerone-phosphate in the cytosol. Glycerol-3-Phosphate Dehydrogenase (Nad(P)+)-(Nadp) (EC 1.1.1.94), encoded by cju:C8J_1140.
- Glycerophosphocholine + H2O → Choline + H+ + Glycerol-3-phosphate in the cytosol. Sn-Glycero-3-Phosphocholine Glycerophosphohydrolase (EC 3.1.4.2, 3.1.4.46), encoded by glp:Glo7428_3320.
- ps_BS + H+ ⇌ Phosphatidylethanolamine + CO2 in the cytosol. Phsophatidyl-L-serine carboxy-lyase (EC 4.1.1.65), encoded by cjej:N564_00822 or cjej:N564_01083 or lwl:FHG68_12300.
- H2O + Phosphatidylethanolamine ⇌ L-2-Lysophosphatidylethanolamine + Carboxylic acid + H+ in the cytosol. Phosphatidylethanolamine 2-acylhydrolase (EC 3.1.1.4), encoded by cjej:N564_01347.
- H2O + ps_BS ⇌ 2-Acyl-sn-glycero-3-phosphoserine + Carboxylic acid + H+ in the cytosol. Phosphatidylserine 1-acylhydrolase (EC 3.1.1.32), encoded by cjej:N564_01347.
- H2O + Phosphatidylethanolamine ⇌ L-1-Lysophosphatidylethanolamine + Carboxylic acid + H+ in the cytosol. Phosphatidylethanolamine 1-acylhydrolase (EC 3.1.1.32), encoded by cjej:N564_01347.
- Lecithin + H2O ⇌ 2-Lysolecithin + Fatty acid + H+ in the cytosol. Phosphatidylcholine 2-acylhydrolase (EC 3.1.1.4), encoded by cjej:N564_01347.
- H2O + Lecithin ⇌ 3-Lysolecithin + H+ + Fatty acid in the cytosol. Phosphatidylcholine 1-acylhydrolase (EC 3.1.1.32), encoded by cjej:N564_01347.
- CTP + 1,2-diacyl-sn-glycerol 3-phosphate ⇌ PPi + CDP-diacylglycerol in the cytosol. CTP:phosphatidate cytidyltransferase (EC 2.7.7.41), encoded by cjej:N564_01343.

Genes: glp:Glo7428_3320, cjej:N564_00822, cjej:N564_01083, lwl:FHG68_12300, cje:Cj1610, cbut:ATN24_00355, cji:CJSA_1009, cjej:N564_01347, cju:C8J_1140, cjej:N564_01343